AGORA2 Streptococcus mutans TCI 242: Xenobiotics metabolism
Organism: Streptococcus mutans TCI 242
27 reactions and 17 genes.

1. alcophosphamide:NAD+ oxidoreductase
   Aldophosphamide + H+ + NADH ⇌ Alcophosphamide + NAD+  (cytosol)
   Genes: KAM_RS0108350 or KAM_RS0100655

2. 2-carboxybenzaldehyde dehydrogenase
   H2O + NAD+ + o-Formylbenzoic acid ⇌ 2 H+ + NADH + Phthalate  (cytosol)
   Genes: I6L88_RS04405 [WP_002263802.1] or KAM_RS0104380

3. cis-3-Chloro-2-propene-1-ol:NAD+ oxidoreductase
   cis-3-Chloro-2-propene-1-ol + NAD+ ⇌ cis-3-Chloroallyl aldehyde + H+ + NADH  (cytosol)
   Genes: KAM_RS0100655 or KAM_RS0108350

4. Cyromazine hydrolase
   Cyclopropylmelamine + H2O + H+ ⇌ N-Cyclopropylammeline + Ammonium  (cytosol)
   Genes: KAM_RS0108275

5. N-Cyclopropylammeline Hydrolase
   N-Cyclopropylammeline + H2O + H+ ⇌ N-Cyclopropylammelide + Ammonium  (cytosol)
   Genes: KAM_RS0108275

6. N-Cyclopropylammelide Hydrolase
   N-Cyclopropylammelide + H2O + H+ ⇌ Cyanuric acid + Cyclopropylamine  (cytosol)
   Genes: KAM_RS0108275

7. Dichloromethane chloride-lyase (chloride-hydrolysing)
   Dichloromethane + H2O ⇌ 2 Hydrochloric Acid + formaldehyde  (cytosol)
   Genes: KAM_RS0104690 or I6L88_RS04170 [WP_002265026.1]

8. formaldehyde:NAD+ oxidoreductase (mycothiol-formylating)
   formaldehyde + Mycothiol + NAD+ ⇌ H+ + NADH + S-Formylmycothiol  (cytosol)
   Genes: I6L88_RS04405 [WP_002263802.1] or KAM_RS0104380

9. 5-deoxy-5-fluorocytidine aminohydrolase
   5-Deoxy-5-fluorocytidine + H2O + H+ ⇌ 5-Deoxy-5-fluorouridine + Ammonium  (cytosol)
   Genes: KAM_RS0102540

10. N-Formimino-L-aspartate hydroxylase
   N-Formimino-L-aspartate ⇌ H2O + Imidazolone acetate  (cytosol)
   Genes: KAM_RS0105485

11. 5-fluorouridine monophosphate:diphosphate phospho-alpha-D-ribosyl-transferase
   5-Fluorouracil + H+ + 5-Phospho-alpha-D-ribose 1-diphosphate ⇌ 5-Fluorouridine monophosphate + Diphosphate  (cytosol)
   Genes: purF [WP_002263130.1] or KAM_RS0100180

12. 2-Hydroxy-cyclohexan-1-one amidohydrolase
   epsilon-Caprolactam + H2O ⇌ 6-Aminohexanoate  (cytosol)
   Genes: KAM_RS0105485

13. Trichloroethanol:NAD+ Oxidoreductase, EC 1.1.1.1
   Chloral Hydrate + H+ + NADH → Trichloroethanol + H2O + NAD+  (cytosol)
   Genes: KAM_RS0100655 or KAM_RS0108350

14. 4-Hydroxymethylsalicylaldehyde: NAD+ Oxidoreductase
   2-Hydroxy-4-hydroxymethyl-benzaldehyde + H2O + NAD+ ⇌ 4-Hydroxymethylsalicylate + 2 H+ + NADH  (cytosol)
   Genes: KAM_RS0104380 or I6L88_RS04405 [WP_002263802.1]

15. 1-Hydroxy-2-naphthaldehyde: NAD+ Oxidoreductase
   1-Hydroxy-2-naphthaldehyde + H2O + NAD+ ⇌ 1-Hydroxy-2-naphthoate + 2 H+ + NADH  (cytosol)
   Genes: KAM_RS0104380 or I6L88_RS04405 [WP_002263802.1]

16. 2-hydroxy-6-oxocyclohexane-1-carbonyl-CoA hydrolase (decyclizing)
   6-Oxo-2-hydroxycyclohexane-1-carboxyl-CoA + H2O ⇌ 3-Hydroxypimelyl-CoA + H+  (cytosol)
   Genes: WP_002263487.1 or KAM_RS0100530

17. 4-hydroxy-5-phenyltetrahydro-1,3-oxazin-2-one:NAD+ oxidoreductase
   4-Hydroxy-5-phenyltetrahydro-1,3-oxazin-2-one + NAD+ ⇌ 5-Phenyl-1,3-oxazinane-2,4-dione + H+ + NADH  (cytosol)
   Genes: KAM_RS0108350 or KAM_RS0100655

18. 3-Isopropylbut-3-enoyl-CoA thioesterase
   3-Isopropylbut-3-enoyl-CoA + H2O ⇌ 3-Isopropylbut-3-enoic acid + CoA + 2 H+  (cytosol)
   Genes: KAM_RS0100530 or WP_002263487.1

19. 2-Ketocyclohexane-1-carboxyl-CoA Hydrolase
   2-Oxocyclohexane-1-carbonyl-CoA + H2O ⇌ 2 H+ + Pimeloyl-CoA  (cytosol)
   Genes: WP_002263487.1 or KAM_RS0100530

20. ATP:5-methyldeoxycytidine-5-phosphate phosphotransferase
   ATP + Deoxy-5-methylcytidylate ⇌ 5-Methyldeoxycytidine diphosphate + ADP  (cytosol)
   Genes: pyrH [WP_002265266.1]

21. 3-Methylsalicylaldehyde: NAD+ Oxidoreductase
   H2O + 2-Hydroxy-3-methylbenzaldehyde + NAD+ ⇌ 3-Methylsalicylate + 2 H+ + NADH  (cytosol)
   Genes: I6L88_RS04405 [WP_002263802.1] or KAM_RS0104380

22. 1-Naphthaldehyde: NAD+ Oxidoreductase
   1-Naphthaldehyde + H2O + NAD+ ⇌ alpha-Naphthoic acid + 2 H+ + NADH  (cytosol)
   Genes: KAM_RS0104380 or I6L88_RS04405 [WP_002263802.1]

23. 2-Naphthaldehyde: NAD+ Oxidoreductase
   2-Naphthaldehyde + H2O + NAD+ ⇌ beta-Naphthoic acid + 2 H+ + NADH  (cytosol)
   Genes: KAM_RS0104380 or I6L88_RS04405 [WP_002263802.1]

24. 2-phenyl-1,3-propanediol monocarbamate:NAD+ oxidoreductase
   2-Phenyl-1,3-propanediol monocarbamate + NAD+ ⇌ 3-Carbamoyl-2-phenylpropionaldehyde + H+ + NADH  (cytosol)
   Genes: KAM_RS0108350 or KAM_RS0100655

25. trans-3-Chloro-2-propene-1-ol:NAD+ oxidoreductase
   NAD+ + trans-3-Chloro-2-propene-1-ol ⇌ H+ + NADH + trans-3-Chloroallyl aldehyde  (cytosol)
   Genes: KAM_RS0100655 or KAM_RS0108350

26. 6-thioinosine 5-monophosphate:NAD+ oxidoreductase
   6-Thioinosine 5-monophosphate + H2O + NAD+ ⇌ 6-Thioxanthine 5-monophosphate + H+ + NADH  (cytosol)
   Genes: WP_002262457.1

27. ATP:viomycin O-phosphotransferase
   ATP + Viomycin ⇌ ADP + H+ + O-Phosphoviomycin  (cytosol)
   Genes: I6L88_RS02015 [WP_002262954.1] or KAM_RS0107280